Starch and sucrose metabolism in Bifidobacterium longum (metagenomic species pangenome msp_0166)
Subsystem of Gut microbiome atlas model msp_0166, a genome-scale metabolic model of Bifidobacterium longum (metagenomic species pangenome msp_0166). It holds 18 reactions.
The model file names no subsystems; reactions are grouped by the subsystem or pathway that their identifiers have in BiGG, VMH, KEGG or MetaCyc, so a group may be only a fragment of its pathway.

1. beta-D-Glucoside glucohydrolase, EC 3.2.1.21
   H2O + CELB → 2 beta-D-Glucose  (cytosol)

2. 1,4-beta-D-Glucan glucohydrolase, EC 3.2.1.74, 3.2.1.21
   H2O + CELB → 2 D-Glucose  (cytosol)

3. Amylomaltase (maltotriose), EC 2.4.1.25
   Maltose + Amylotriose ⇌ D-Glucose + Maltotetraose  (cytosol)

4. Amylomaltase (maltotetraose), EC 2.4.1.25
   Maltose + Maltotetraose ⇌ D-Glucose + Maltopentaose  (cytosol)

5. Amylomaltase (maltopentaose), EC 2.4.1.25
   Maltose + Maltopentaose ⇌ D-Glucose + Maltohexaose  (cytosol)

6. Sucrose:orthophosphate alpha-D-glucosyltransferase, EC 2.4.1.7
   Phosphate + H+ + Sucrose ⇌ D-Fructose + Glucose-1-phosphate  (cytosol)

7. ATP:alpha-D-glucose-1-phosphate adenyltransferase, EC 2.7.7.27
   ATP + Glucose-1-phosphate ⇌ PPi + ADPglucose  (cytosol)

8. 1,4-alpha-D-Glucan:orthophosphate alpha-D-glucosyltransferase, EC 2.4.1.1
   Phosphate + H+ + Starch ⇌ Glucose-1-phosphate + Amylose  (cytosol)

9. UDP-D-glucuronate carboxy-lyase, EC 4.1.1.35
   H+ + UDPglucuronate ⇌ CO2 + UDP-xylose  (cytosol)

10. UDPglucuronate 4-epimerase, EC 5.1.3.6
   UDPglucuronate ⇌ UDPgalacturonate  (cytosol)

11. beta-D-Glucose 1-phosphate 1,6-phosphomutase, EC 5.4.2.6
   beta-D-Glucose 1-phosphate ⇌ beta-D-Glucose 6-phosphate  (cytosol)

12. Sucrose 6-phosphate fructohydrolase, EC 3.2.1.26
   H2O + 6-Phosphosucrose → D-glucose-6-phosphate + D-Fructose  (cytosol)

13. Cyclomaltodextrin dextrin-hydrolase (decyclizing), EC 3.2.1.54
   H2O + Cyclomaltodextrin → Maltodextrin  (cytosol)

14. D-Glucoside glucohydrolase, EC 3.2.1.21
   H2O + D-Glucoside → D-Glucose + ROH  (cytosol)

15. 1,4-alpha-D-Glucan maltohydrolase, EC 3.2.1.2
   Starch → 4 D-Glucose + Maltose  (cytosol)

16. alpha-D-Glucoside glucohydrolase, EC 3.2.1.20
   H2O + Maltose → 2 D-Glucose  (cytosol)

17. Maltose alpha-D-glucosylmutase, EC 5.4.99.16
   Maltose ⇌ TRHL  (cytosol)

18. Protein-N(pai)-phosphohistidine:sugar N(pai)-phosphotransferase, EC 2.7.1.69
   H+ + Maltose + Protein N-pros-phosphohistidine → maltose-6-phosphate + Protein histidine  (cytosol)